One subsystem of Path2Models BMID000000142151, a genome-scale metabolic model of Treponema pallidum subsp. pallidum (strain Chicago): 16 reactions and 12 genes.
The model assigns no subsystems; reactions are grouped by the KEGG pathway of their KEGG reaction, so a group may be only a fragment of its pathway. Arrows are two-way because the pipeline did not curate directions.

1. D-fructose-1,6-bisphosphate D-glyceraldehyde-3-phosphate-lyase (glycerone-phosphate-forming), EC 4.1.2.13
   D-fructofuranose 1,6-bisphosphate(4-) <=> D-glyceraldehyde 3-phosphate + glycerone phosphate  (intracellular)
   Genes: TPChic_0662

2. 2-dehydro-3-deoxy-D-gluconate-6-phosphate D-glyceraldehyde-3-phosphate-lyase, EC 4.1.2.-, 4.1.2.14
   pyruvate + D-glyceraldehyde 3-phosphate <=> 2-dehydro-3-deoxy-6-phosphonato-D-gluconate(3-)  (intracellular)
   Genes: TPChic_0568

3. 2-deoxy-D-ribose-5-phosphate acetaldehyde-lyase (D-glyceraldehyde-3-phosphate-forming), EC 4.1.2.4
   D-glyceraldehyde 3-phosphate + acetaldehyde <=> 2-deoxy-D-ribofuranose 5-phosphate(2-)  (intracellular)
   Genes: TPChic_0264

4. Sedoheptulose-7-phosphate:D-glyceraldehyde-3-phosphate glycolaldehyde transferase, EC 2.2.1.1
   sedoheptulose 7-phosphate(2-) + D-glyceraldehyde 3-phosphate <=> D-xylulose 5-phosphate(2-) + D-ribose 5-phosphate  (intracellular)
   Genes: TPChic_0560

5. ATP:D-ribose-5-phosphate diphosphotransferase, EC 2.7.6.1
   H(+) + AMP + 5-phosphoribosyl diphosphate <=> ATP + D-ribose 5-phosphate  (intracellular)
   Genes: TPChic_0294

6. D-ribose-5-phosphate aldose-ketose-isomerase, EC 5.3.1.20, 5.3.1.6
   D-ribulose 5-phosphate(2-) <=> D-ribose 5-phosphate  (intracellular)
   Genes: TPChic_0616

7. D-Ribose 1,5-phosphomutase, EC 5.4.2.2, 5.4.2.7
   alpha-D-ribose 1-phosphate(2-) <=> D-ribose 5-phosphate  (intracellular)
   Genes: TPChic_0642

8. D-Ribulose-5-phosphate 3-epimerase, EC 5.1.3.1
   D-xylulose 5-phosphate(2-) <=> D-ribulose 5-phosphate(2-)  (intracellular)
   Genes: TPChic_0945

9. 6-phospho-D-gluconate:NADP+ 2-oxidoreductase (decarboxylating), EC 1.1.1.-, 1.1.1.44
   CO(2) + D-ribulose 5-phosphate(2-) + NADPH <=> 6-phosphonatooxy-D-gluconate + NADP(+)  (intracellular)
   Genes: TPChic_0331

10. D-glucose-6-phosphate:NADP+ 1-oxidoreductase, EC 1.1.1.49
   H(+) + 6-O-phosphono-D-glucono-1,5-lactone + NADPH <=> NADP(+) + beta-D-glucose 6-phosphate(2-)  (intracellular)
   Genes: TPChic_0478

11. alpha-D-Glucose 6-phosphate ketol-isomerase, EC 5.1.3.15, 5.3.1.9
   alpha-D-glucose 6-phosphate(2-) <=> beta-D-glucose 6-phosphate(2-)  (intracellular)
   Genes: TPChic_0475

12. D-Fructose 6-phosphate:D-glyceraldehyde-3-phosphate glycolaldehyde transferase, EC 2.2.1.1
   D-xylulose 5-phosphate(2-) + D-erythrose 4-phosphate(2-) <=> D-glyceraldehyde 3-phosphate + beta-D-fructofuranose 6-phosphate(2-)  (intracellular)
   Genes: TPChic_0560

13. ATP:D-fructose-6-phosphate 1-phosphotransferase, EC 2.7.1.11
   H(+) + D-fructofuranose 1,6-bisphosphate(4-) + ADP <=> ATP + beta-D-fructofuranose 6-phosphate(2-)  (intracellular)
   Genes: TPChic_0108

14. alpha-D-Glucose 6-phosphate ketol-isomerase, EC 5.3.1.9
   beta-D-fructofuranose 6-phosphate(2-) <=> alpha-D-glucose 6-phosphate(2-)  (intracellular)
   Genes: TPChic_0475

15. D-Fructose-1,6-bisphosphate 1-phosphohydrolase, EC 3.1.3.11
   H2O + D-fructofuranose 1,6-bisphosphate(4-) <=> beta-D-fructofuranose 6-phosphate(2-) + phosphate  (intracellular)
   Genes: TPChic_0108

16. ADP:D-fructose-6-phosphate 1-phosphotransferase, EC 2.7.1.146
   H(+) + AMP + D-fructofuranose 1,6-bisphosphate(4-) <=> ADP + beta-D-fructofuranose 6-phosphate(2-)  (intracellular)
   Genes: TPChic_0108

Genes: TPChic_0662, TPChic_0108, TPChic_0475, TPChic_0568, TPChic_0264, TPChic_0294, TPChic_0560, TPChic_0616, TPChic_0945, TPChic_0331, TPChic_0478, TPChic_0642

Subsystem: Pentose phosphate pathway